modelKMX_SOD (edkerk/pcSecYeastSpecies): Reactions with no subsystem (part 1 of 106)
Organism: an organism or community that the file does not name
17127 reactions and 738 genes.

1. Acetaldehyde:NAD+ oxidoreductase
   acetaldehyde + H2O + NAD -> 2 H+ + acetate + NADH  (mitochondrion)
   Genes: KLMA_20673

2. Acetaldehyde:NAD+ oxidoreductase
   acetaldehyde + H2O + NAD -> 2 H+ + acetate + NADH  (mitochondrion)
   Genes: KLMA_50012

3. Acetaldehyde:NAD+ oxidoreductase
   acetaldehyde + H2O + NAD -> 2 H+ + acetate + NADH  (mitochondrion)
   Genes: KLMA_40404

4. Acetaldehyde:NAD+ oxidoreductase
   acetaldehyde + H2O + NAD -> 2 H+ + acetate + NADH  (mitochondrion)
   Genes: KLMA_10742

5. Acetaldehyde:NAD+ oxidoreductase
   acetaldehyde + H2O + NAD -> 2 H+ + acetate + NADH  (mitochondrion)
   Genes: KLMA_20672

6. Ethanol:NADP+ oxidoreductase
   H+ + acetaldehyde + NADPH -> NADP(+) + ethanol  (mitochondrion)
   Genes: KLMA_40102

7. Acetaldehyde:NADP+ oxidoreductase
   acetaldehyde + H2O + NADP(+) -> 2 H+ + acetate + NADPH  (mitochondrion)
   Genes: KLMA_20673

8. Acetaldehyde:NADP+ oxidoreductase
   acetaldehyde + H2O + NADP(+) -> 2 H+ + acetate + NADPH  (mitochondrion)
   Genes: KLMA_50012

9. Acetaldehyde:NADP+ oxidoreductase
   acetaldehyde + H2O + NADP(+) -> 2 H+ + acetate + NADPH  (mitochondrion)
   Genes: KLMA_40404

10. Acetaldehyde:NADP+ oxidoreductase
   acetaldehyde + H2O + NADP(+) -> 2 H+ + acetate + NADPH  (mitochondrion)
   Genes: KLMA_10742

11. Acetaldehyde:NADP+ oxidoreductase
   acetaldehyde + H2O + NADP(+) -> 2 H+ + acetate + NADPH  (mitochondrion)
   Genes: KLMA_20672

12. Isocitrate:NADP+ oxidoreductase
   2 H+ + NADP(+) + isocitrate -> NADPH + oxalosuccinate  (mitochondrion)
   Genes: KLMA_40470

13. oxalosuccinate carboxy-lyase (2-oxoglutarate-forming)
   oxalosuccinate -> CO2 + 2 H+ + 2-oxoglutarate  (mitochondrion)
   Genes: KLMA_40470

14. 2-oxoglutarate[m]+TDP[m]=>3-carboxy-1-hydroxypropyl-ThPP[m]+carbon dioxide[m]
   TDP + 2-oxoglutarate -> CO2 + H+ + 3-carboxy-1-hydroxypropyl-ThPP  (mitochondrion)
   Genes: KLMA_60541

15. 3-carboxy-1-hydroxypropyl-ThPP[m]+enzyme N6-(lipoyl)lysine[m]=>[dihydrolipoyllysine-residue succinyltransferase] S-succinyldihydrolipoyllysine[m]+TDP[m]
   3 H+ + enzyme N6-(lipoyl)lysine + 3-carboxy-1-hydroxypropyl-ThPP -> TDP + [dihydrolipoyllysine-residue succinyltransferase] S-succinyldihydrolipoyllysine  (mitochondrion)
   Genes: KLMA_60541

16. pyruvate:thiamin diphosphate acetaldehydetransferase (decarboxylating)
   pyruvate + TDP -> 2-(alpha-hydroxyethyl)thiamine diphosphate + CO2 + H+  (mitochondrion)
   Genes: KLMA_20278 and KLMA_20172

17. 2-(alpha-hydroxyethyl)thiamine diphosphate[m]+enzyme N6-(lipoyl)lysine[m]=>[dihydrolipoyllysine-residue acetyltransferase] S-acetyldihydrolipoyllysine[m]+TDP[m]
   2-(alpha-hydroxyethyl)thiamine diphosphate + 2 H+ + enzyme N6-(lipoyl)lysine -> TDP + [dihydrolipoyllysine-residue acetyltransferase] S-acetyldihydrolipoyllysine  (mitochondrion)
   Genes: KLMA_20278 and KLMA_20172

18. (S)-2-Acetolactate pyruvate-lyase (carboxylating)
   TDP + (S)-2-acetolactate -> 2-(alpha-hydroxyethyl)thiamine diphosphate + 2 H+ + pyruvate  (mitochondrion)
   Genes: KLMA_30105

19. (2S,3R)-3-hydroxybutane-1,2,3-tricarboxylate pyruvate-lyase (succinate-forming)
   pyruvate + succinate -> (2S,3R)-3-hydroxybutane-1,2,3-tricarboxylic acid  (mitochondrion)
   Genes: KLMA_70179

20. (2S,3R)-3-hydroxybutane-1,2,3-tricarboxylate pyruvate-lyase (succinate-forming)
   (2S,3R)-3-hydroxybutane-1,2,3-tricarboxylic acid -> pyruvate + succinate  (mitochondrion)
   Genes: KLMA_70179

21. (2S,3R)-3-hydroxybutane-1,2,3-tricarboxylate pyruvate-lyase (succinate-forming)
   pyruvate + succinate -> (2S,3R)-3-hydroxybutane-1,2,3-tricarboxylic acid  (mitochondrion)
   Genes: KLMA_70429

22. (2S,3R)-3-hydroxybutane-1,2,3-tricarboxylate pyruvate-lyase (succinate-forming)
   (2S,3R)-3-hydroxybutane-1,2,3-tricarboxylic acid -> pyruvate + succinate  (mitochondrion)
   Genes: KLMA_70429

23. 2-Acetolactate pyruvate-lyase (carboxylating)
   2-(alpha-hydroxyethyl)thiamine diphosphate + 2 H+ + pyruvate -> TDP + 2-acetyllactic acid  (mitochondrion)
   Genes: KLMA_30105

24. (S)-2-Acetolactate pyruvate-lyase (carboxylating)
   TDP + (S)-2-acetolactate -> 2-(alpha-hydroxyethyl)thiamine diphosphate + 2 H+ + pyruvate  (mitochondrion)
   Genes: KLMA_30148

25. 2-Acetolactate pyruvate-lyase (carboxylating)
   2-(alpha-hydroxyethyl)thiamine diphosphate + 2 H+ + pyruvate -> TDP + 2-acetyllactic acid  (mitochondrion)
   Genes: KLMA_30148

26. pyruvate:pyruvate acetaldehydetransferase (decarboxylating);
   H+ + 2 pyruvate -> CO2 + (S)-2-acetolactate  (mitochondrion)
   Genes: KLMA_30148 and KLMA_30105

27. (S)-2-Acetolactate methylmutase
   (S)-2-acetolactate -> 3-hydroxy-3-methyl-2-oxobutanoic acid  (mitochondrion)
   Genes: KLMA_30631

28. (R)-2,3-Dihydroxy-3-methylbutanoate:NADP+ oxidoreductase (isomerizing)
   H+ + NADPH + 3-hydroxy-3-methyl-2-oxobutanoic acid -> NADP(+) + (R)-2,3-dihydroxy-3-methylbutanoate  (mitochondrion)
   Genes: KLMA_30631

29. (R)-2,3-Dihydroxy-3-methylbutanoate:NADP+ oxidoreductase (isomerizing)
   NADP(+) + (R)-2,3-dihydroxy-3-methylbutanoate -> H+ + NADPH + 3-hydroxy-3-methyl-2-oxobutanoic acid  (mitochondrion)
   Genes: KLMA_30631

30. (S)-2-Acetolactate methylmutase
   3-hydroxy-3-methyl-2-oxobutanoic acid -> (S)-2-acetolactate  (mitochondrion)
   Genes: KLMA_30631

31. (R)-2,3-Dihydroxy-3-methylbutanoate hydro-lyase
   (R)-2,3-dihydroxy-3-methylbutanoate -> H2O + 3-methyl-2-oxobutanoate  (mitochondrion)
   Genes: KLMA_40259

32. L-Valine:2-oxoglutarate aminotransferase
   L-glutamate + 3-methyl-2-oxobutanoate -> 2-oxoglutarate + L-valine  (mitochondrion)
   Genes: KLMA_10514

33. L-Alanine:2-oxoglutarate aminotransferase
   2-oxoglutarate + L-alanine -> pyruvate + L-glutamate  (mitochondrion)
   Genes: KLMA_40139

34. L-Alanine:2-oxoglutarate aminotransferase
   pyruvate + L-glutamate -> 2-oxoglutarate + L-alanine  (mitochondrion)
   Genes: KLMA_40139

35. L-Aspartate:2-oxoglutarate aminotransferase
   2-oxoglutarate + L-aspartate -> oxaloacetate + L-glutamate  (mitochondrion)
   Genes: KLMA_20153

36. L-Aspartate:2-oxoglutarate aminotransferase
   oxaloacetate + L-glutamate -> 2-oxoglutarate + L-aspartate  (mitochondrion)
   Genes: KLMA_20153

37. L-Aspartate:2-oxoglutarate aminotransferase
   2-oxoglutarate + L-aspartate -> oxaloacetate + L-glutamate  (mitochondrion)
   Genes: KLMA_40083

38. L-Aspartate:2-oxoglutarate aminotransferase
   oxaloacetate + L-glutamate -> 2-oxoglutarate + L-aspartate  (mitochondrion)
   Genes: KLMA_40083

39. L-Leucine:2-oxoglutarate aminotransferase
   2-oxoglutarate + L-leucine -> L-glutamate + 4-methyl-2-oxopentanoate  (mitochondrion)
   Genes: KLMA_10514

40. L-Leucine:2-oxoglutarate aminotransferase
   L-glutamate + 4-methyl-2-oxopentanoate -> 2-oxoglutarate + L-leucine  (mitochondrion)
   Genes: KLMA_10514

41. L-Valine:2-oxoglutarate aminotransferase
   2-oxoglutarate + L-valine -> L-glutamate + 3-methyl-2-oxobutanoate  (mitochondrion)
   Genes: KLMA_10514

42. acetyl-CoA:3-methyl-2-oxobutanoate C-acetyltransferase (thioester-hydrolysing, carboxymethyl-forming);
   H2O + acetyl-CoA + 3-methyl-2-oxobutanoate -> H+ + CoA + 2-isopropylmalate  (mitochondrion)
   Genes: KLMA_50402

43. 2-Isopropylmalate hydro-lyase
   2-isopropylmalate -> H2O + 2-isopropylmaleic acid  (mitochondrion)
   Genes: KLMA_50154

44. 2-Isopropylmalate hydro-lyase
   H2O + 2-isopropylmaleic acid -> 2-isopropylmalate  (mitochondrion)
   Genes: KLMA_50154

45. 3-Isopropylmalate hydro-lyase
   H2O + 2-isopropylmaleic acid -> (2R,3S)-3-isopropylmalate  (mitochondrion)
   Genes: KLMA_50154

46. 3-Isopropylmalate hydro-lyase
   (2R,3S)-3-isopropylmalate -> H2O + 2-isopropylmaleic acid  (mitochondrion)
   Genes: KLMA_50154

47. 3-Isopropylmalate:NAD+ oxidoreductase
   NAD + (2R,3S)-3-isopropylmalate -> H+ + NADH + (2S)-2-isopropyl-3-oxosuccinate  (mitochondrion)
   Genes: KLMA_20483

48. (2S)-2-isopropyl-3-oxosuccinate[m]=>4-methyl-2-oxopentanoate[m]+carbon dioxide[m]
   H+ + (2S)-2-isopropyl-3-oxosuccinate -> CO2 + 4-methyl-2-oxopentanoate  (mitochondrion)
   Genes: KLMA_20483

49. 3-Isopropylmalate:NAD+ oxidoreductase
   H+ + NADH + (2S)-2-isopropyl-3-oxosuccinate -> NAD + (2R,3S)-3-isopropylmalate  (mitochondrion)
   Genes: KLMA_20483

50. acetyl-CoA:3-methyl-2-oxobutanoate C-acetyltransferase (thioester-hydrolysing, carboxymethyl-forming);
   H2O + acetyl-CoA + 3-methyl-2-oxobutanoate -> H+ + CoA + 2-isopropylmalate  (mitochondrion)
   Genes: KLMA_60226

51. 5,10-Methylenetetrahydrofolate:3-methyl-2-oxobutanoate hydroxymethyltransferase
   2 H+ + H2O + 5,10-methylenetetrahydrofolate + 3-methyl-2-oxobutanoate -> THF + 2-dehydropantoate  (mitochondrion)
   Genes: KLMA_10804

52. glycine synthase;
   NAD + L-glycine + THF -> CO2 + 2 H+ + NADH + 5,10-methylenetetrahydrofolate + ammonium  (mitochondrion)
   Genes: KLMA_50231

53. 5,10-Methylenetetrahydrofolate:glycine hydroxymethyltransferase
   2 H+ + H2O + 5,10-methylenetetrahydrofolate + L-glycine -> THF + L-serine  (mitochondrion)
   Genes: KLMA_50050

54. 5,10-Methylenetetrahydrofolate:glycine hydroxymethyltransferase
   THF + L-serine -> 2 H+ + H2O + 5,10-methylenetetrahydrofolate + L-glycine  (mitochondrion)
   Genes: KLMA_50050

55. 5,10-Methylenetetrahydrofolate:glycine hydroxymethyltransferase
   2 H+ + H2O + 5,10-methylenetetrahydrofolate + L-glycine -> THF + L-serine  (mitochondrion)
   Genes: KLMA_20305

56. 5,10-Methylenetetrahydrofolate:glycine hydroxymethyltransferase
   THF + L-serine -> 2 H+ + H2O + 5,10-methylenetetrahydrofolate + L-glycine  (mitochondrion)
   Genes: KLMA_20305

57. 5,10-methylenetetrahydrofolate:NADP+ oxidoreductase
   NADP(+) + 5,10-methylenetetrahydrofolate -> NADPH + 5,10-methenyl-THF  (mitochondrion)
   Genes: KLMA_60087

58. 5,10-methylenetetrahydrofolate:NADP+ oxidoreductase
   NADPH + 5,10-methenyl-THF -> NADP(+) + 5,10-methylenetetrahydrofolate  (mitochondrion)
   Genes: KLMA_60087

59. 5,10-methylenetetrahydrofolate:NADP+ oxidoreductase
   NADP(+) + 5,10-methylenetetrahydrofolate -> NADPH + 5,10-methenyl-THF  (mitochondrion)
   Genes: KLMA_70359

60. 5,10-methylenetetrahydrofolate:NADP+ oxidoreductase
   NADPH + 5,10-methenyl-THF -> NADP(+) + 5,10-methylenetetrahydrofolate  (mitochondrion)
   Genes: KLMA_70359

61. Isocitrate:NADP+ oxidoreductase
   2 H+ + NADP(+) + isocitrate -> NADPH + oxalosuccinate  (mitochondrion)
   Genes: KLMA_30149

62. oxalosuccinate carboxy-lyase (2-oxoglutarate-forming)
   oxalosuccinate -> CO2 + 2 H+ + 2-oxoglutarate  (mitochondrion)
   Genes: KLMA_30149

63. L-Isoleucine:2-oxoglutarate aminotransferase
   2-oxoglutarate + L-isoleucine -> L-glutamate + (S)-3-methyl-2-oxopentanoate  (mitochondrion)
   Genes: KLMA_10514

64. L-Isoleucine:2-oxoglutarate aminotransferase
   L-glutamate + (S)-3-methyl-2-oxopentanoate -> 2-oxoglutarate + L-isoleucine  (mitochondrion)
   Genes: KLMA_10514

65. acetyl-CoA:2-oxoglutarate C-acetyltransferase (thioester-hydrolysing, carboxymethyl forming)
   H2O + acetyl-CoA + 2-oxoglutarate -> H+ + CoA + homocitrate  (mitochondrion)
   Genes: KLMA_10771

66. 2-Hydroxybutane-1,2,4-tricarboxylate hydro-lyase
   homocitrate -> H2O + but-1-ene-1,2,4-tricarboxylic acid  (mitochondrion)
   Genes: KLMA_30527

67. 2-Hydroxybutane-1,2,4-tricarboxylate hydro-lyase
   H2O + but-1-ene-1,2,4-tricarboxylic acid -> homocitrate  (mitochondrion)
   Genes: KLMA_30527

68. Homoisocitrate hydro-lyase
   H2O + but-1-ene-1,2,4-tricarboxylic acid -> homoisocitrate  (mitochondrion)
   Genes: KLMA_30527

69. (1R,2S)-1-hydroxybutane-1,2,4-tricarboxylate:NAD+ oxidoreductase (decarboxylating)
   NAD + homoisocitrate -> CO2 + NADH + 2-oxoadipic acid  (mitochondrion)
   Genes: KLMA_80130

70. 2-Oxoadipate:lipoamde 2-oxidoreductase(decarboxylating and acceptor-succinylating)
   2 H+ + enzyme N6-(lipoyl)lysine + 2-oxoadipic acid -> CO2 + [dihydrolipoyllysine-residue succinyltransferase] S-glutaryldihydrolipoyllysine  (mitochondrion)
   Genes: KLMA_60541

71. Glutaryl-CoA:dihydrolipoamide S-succinyltransferase
   CoA + [dihydrolipoyllysine-residue succinyltransferase] S-glutaryldihydrolipoyllysine -> enzyme N6-(dihydrolipoyl)lysine + glutaryl-CoA  (mitochondrion)
   Genes: KLMA_50493

72. Glutaryl-CoA:dihydrolipoamide S-succinyltransferase
   enzyme N6-(dihydrolipoyl)lysine + glutaryl-CoA -> CoA + [dihydrolipoyllysine-residue succinyltransferase] S-glutaryldihydrolipoyllysine  (mitochondrion)
   Genes: KLMA_50493

73. acetyl-CoA:enzyme N6-(dihydrolipoyl)lysine S-acetyltransferase
   acetyl-CoA + enzyme N6-(dihydrolipoyl)lysine -> [dihydrolipoyllysine-residue acetyltransferase] S-acetyldihydrolipoyllysine + CoA  (mitochondrion)
   Genes: KLMA_60529

74. acetyl-CoA:enzyme N6-(dihydrolipoyl)lysine S-acetyltransferase
   [dihydrolipoyllysine-residue acetyltransferase] S-acetyldihydrolipoyllysine + CoA -> acetyl-CoA + enzyme N6-(dihydrolipoyl)lysine  (mitochondrion)
   Genes: KLMA_60529

75. acetyl-CoA:oxaloacetate C-acetyltransferase (thioester-hydrolysing)
   H2O + acetyl-CoA + oxaloacetate -> H+ + CoA + citrate  (mitochondrion)
   Genes: KLMA_20105

76. citrate hydro-lyase (cis-aconitate-forming)
   citrate -> H2O + cis-aconitate  (mitochondrion)
   Genes: KLMA_10153

77. citrate hydro-lyase (cis-aconitate-forming)
   H2O + cis-aconitate -> citrate  (mitochondrion)
   Genes: KLMA_10153

78. citrate hydro-lyase (cis-aconitate-forming)
   citrate -> H2O + cis-aconitate  (mitochondrion)
   Genes: KLMA_30312

79. citrate hydro-lyase (cis-aconitate-forming)
   H2O + cis-aconitate -> citrate  (mitochondrion)
   Genes: KLMA_30312

80. isocitrate hydro-lyase (cis-aconitate-forming)
   H2O + cis-aconitate -> isocitrate  (mitochondrion)
   Genes: KLMA_10153

81. Isocitrate:NAD+ oxidoreductase (decarboxylating)
   NAD + isocitrate -> CO2 + NADH + 2-oxoglutarate  (mitochondrion)
   Genes: KLMA_80139

82. acetyl-CoA:2-oxoglutarate C-acetyltransferase (thioester-hydrolysing, carboxymethyl forming)
   H2O + acetyl-CoA + 2-oxoglutarate -> H+ + CoA + homocitrate  (mitochondrion)
   Genes: KLMA_60493

83. L-erythro-4-hydroxyglutamate:2-oxoglutarate aminotransferase
   2-oxoglutarate + erythro-4-hydroxy-L-glutamic acid -> H+ + L-glutamate + D-4-hydroxy-2-oxoglutarate  (mitochondrion)
   Genes: KLMA_20153

84. L-Glutamate 5-semialdehyde:NAD+ oxidoreductase
   2 H+ + NADH + L-glutamate -> H2O + NAD + L-glutamic 5-semialdehyde  (mitochondrion)
   Genes: KLMA_30424

85. L-Glutamate 5-semialdehyde:NAD+ oxidoreductase
   H2O + NAD + L-glutamic 5-semialdehyde -> 2 H+ + NADH + L-glutamate  (mitochondrion)
   Genes: KLMA_30424

86. acetyl-CoA:L-glutamate N-acetyltransferase
   acetyl-CoA + L-glutamate -> H+ + CoA + N-acetyl-L-glutamate  (mitochondrion)
   Genes: KLMA_20817

87. ATP:N-acetyl-L-glutamate 5-phosphotransferase
   ATP + N-acetyl-L-glutamate -> ADP + N-acetyl-L-gamma-glutamyl phosphate  (mitochondrion)
   Genes: KLMA_70175

88. N-Acetyl-L-glutamate-5-semialdehyde:NADP+ 5-oxidoreductase (phosphrylating)
   H+ + NADPH + N-acetyl-L-gamma-glutamyl phosphate -> NADP(+) + phosphate + 2-acetamido-5-oxopentanoate  (mitochondrion)
   Genes: KLMA_70175

89. N2-Acetyl-L-ornithine:2-oxoglutarate aminotransferase
   L-glutamate + 2-acetamido-5-oxopentanoate -> 2-oxoglutarate + N(2)-acetyl-L-ornithine  (mitochondrion)
   Genes: KLMA_80395

90. L-erythro-4-hydroxyglutamate:2-oxoglutarate aminotransferase
   2-oxoglutarate + erythro-4-hydroxy-L-glutamic acid -> H+ + L-glutamate + D-4-hydroxy-2-oxoglutarate  (mitochondrion)
   Genes: KLMA_40083

91. acetyl-CoA:L-glutamate N-acetyltransferase
   acetyl-CoA + L-glutamate -> H+ + CoA + N-acetyl-L-glutamate  (mitochondrion)
   Genes: KLMA_60181

92. N2-Acetyl-L-ornithine:L-glutamate N-acetyltransferase
   L-glutamate + N(2)-acetyl-L-ornithine -> H+ + N-acetyl-L-glutamate + L-ornithine  (mitochondrion)
   Genes: KLMA_60181

93. L-Kynurenine:2-oxoglutarate aminotransferase
   L-glutamate + 4-(2-aminophenyl)-2,4-dioxobutanoate -> H+ + 2-oxoglutarate + L-kynurenine  (mitochondrion)
   Genes: KLMA_50067

94. 3-Hydroxy-L-kynurenine:2-oxoglutarate aminotransferase
   2-oxoglutarate + 3-hydroxy-L-kynurenine -> L-glutamate + 4-(2-amino-3-hydroxyphenyl)-2,4-dioxobutanoate  (mitochondrion)
   Genes: KLMA_50067

95. L-glutamate:tRNA(Glu) ligase (AMP-forming)
   ATP + L-glutamate + tRNA(Glu), mitochondrial -> diphosphate + AMP + Glu-tRNA(Glu)  (mitochondrion)
   Genes: KLMA_30709

96. L-glutamate:tRNA(Glu) ligase (AMP-forming)
   ATP + L-glutamate + tRNA(Glu), mitochondrial -> diphosphate + AMP + Glu-tRNA(Glu)  (mitochondrion)
   Genes: KLMA_20351

97. L-Kynurenine:2-oxoglutarate aminotransferase
   H+ + 2-oxoglutarate + L-kynurenine -> L-glutamate + 4-(2-aminophenyl)-2,4-dioxobutanoate  (mitochondrion)
   Genes: KLMA_50067

98. (S)-Lactaldehyde:NADP+ oxidoreductase
   NADP(+) + (S)-lactaldehyde -> H+ + NADPH + methylglyoxal  (mitochondrion)
   Genes: KLMA_30018

99. (R)-Lactaldehyde:NAD+ oxidoreductase
   H+ + NADH + methylglyoxal -> NAD + (R)-lactaldehyde  (mitochondrion)
   Genes: KLMA_10097

100. (R)-Lactaldehyde:NAD+ oxidoreductase
   NAD + (R)-lactaldehyde -> H+ + NADH + methylglyoxal  (mitochondrion)
   Genes: KLMA_10097

101. (R)-S-Lactoylglutathione methylglyoxal-lyase (isomerizing)
   glutathione + methylglyoxal -> (R)-S-lactoylglutathione  (mitochondrion)
   Genes: KLMA_60462

102. (R)-S-Lactoylglutathione hydrolase
   H2O + (R)-S-lactoylglutathione -> H+ + (R)-lactate + glutathione  (mitochondrion)
   Genes: KLMA_30243

103. (R)-Lactate:ferricytochrome-c 2-oxidoreductase
   2 ferricytochrome c + (R)-lactate -> 2 H+ + pyruvate + 2 ferrocytochrome c  (mitochondrion)
   Genes: KLMA_10649

104. ferrocytochrome-c:hydrogen-peroxide oxidoreductase
   2 H+ + 2 ferrocytochrome c + hydrogen peroxide -> 2 H2O + 2 ferricytochrome c  (mitochondrion)
   Genes: KLMA_50260

105. (S)-Lactate:ferricytochrome-c 2-oxidoreductase
   (S)-lactate + 2 ferricytochrome c -> 2 H+ + pyruvate + 2 ferrocytochrome c  (mitochondrion)
   Genes: KLMA_10621

106. pyruvate:2-oxobutanoate acetaldehydetransferase (decarboxylating)
   H+ + pyruvate + 2-oxobutanoate -> CO2 + (S)-2-acetyl-2-hydroxybutanoate  (mitochondrion)
   Genes: KLMA_30148 and KLMA_30105

107. (S)-2-Aceto-2-hydroxybutanoate:NADP+ oxidoreductase (isomerizing)
   (S)-2-acetyl-2-hydroxybutanoate -> (R)-3-hydroxy-3-methyl-2-oxopentanoate  (mitochondrion)
   Genes: KLMA_30631

108. (R)-2,3-Dihydroxy-3-methylpentanoate:NADP+ oxidoreductase (isomerizing)
   H+ + NADPH + (R)-3-hydroxy-3-methyl-2-oxopentanoate -> NADP(+) + (2R,3R)-2,3-dihydroxy-3-methylpentanoate  (mitochondrion)
   Genes: KLMA_30631

109. (R)-2,3-Dihydroxy-3-methylpentanoate:NADP+ oxidoreductase (isomerizing)
   NADP(+) + (2R,3R)-2,3-dihydroxy-3-methylpentanoate -> H+ + NADPH + (R)-3-hydroxy-3-methyl-2-oxopentanoate  (mitochondrion)
   Genes: KLMA_30631

110. (S)-2-Aceto-2-hydroxybutanoate:NADP+ oxidoreductase (isomerizing)
   (R)-3-hydroxy-3-methyl-2-oxopentanoate -> (S)-2-acetyl-2-hydroxybutanoate  (mitochondrion)
   Genes: KLMA_30631

111. (R)-2,3-Dihydroxy-3-methylpentanoate hydro-lyase
   (2R,3R)-2,3-dihydroxy-3-methylpentanoate -> H2O + (S)-3-methyl-2-oxopentanoate  (mitochondrion)
   Genes: KLMA_40259

112. (S)-Lactaldehyde:NADP+ oxidoreductase
   NADP(+) + (S)-lactaldehyde -> H+ + NADPH + methylglyoxal  (mitochondrion)
   Genes: KLMA_60481

113. (S)-Lactaldehyde:NADP+ oxidoreductase
   H+ + NADPH + methylglyoxal -> NADP(+) + (S)-lactaldehyde  (mitochondrion)
   Genes: KLMA_30018

114. Butyryl-[acyl-carrier protein]:malonyl-CoA C-acyltransferase(decarboxylating, oxoacyl- and enoyl-reducing and thioester-hydrolysing)
   NADP(+) + butyryl-[acp] -> H+ + NADPH + but-2-enoyl-[acp]  (mitochondrion)
   Genes: KLMA_60271

115. (3R)-3-Hydroxybutanoyl-[acyl-carrier-protein] hydro-lyase
   H2O + but-2-enoyl-[acp] -> (3R)-3-hydroxybutanoyl-[acp]  (mitochondrion)
   Genes: KLMA_40526

116. (3R)-3-Hydroxybutanoyl-[acyl-carrier-protein] hydro-lyase
   (3R)-3-hydroxybutanoyl-[acp] -> H2O + but-2-enoyl-[acp]  (mitochondrion)
   Genes: KLMA_40526

117. Butyryl-[acyl-carrier protein]:malonyl-CoA C-acyltransferase(decarboxylating, oxoacyl- and enoyl-reducing)
   H+ + NADH + but-2-enoyl-[acp] -> NAD + butyryl-[acp]  (mitochondrion)
   Genes: KLMA_40526

118. Butyryl-[acyl-carrier protein]:malonyl-CoA C-acyltransferase(decarboxylating, oxoacyl- and enoyl-reducing)
   NAD + butyryl-[acp] -> H+ + NADH + but-2-enoyl-[acp]  (mitochondrion)
   Genes: KLMA_40526

119. Butyryl-[acyl-carrier protein]:malonyl-CoA C-acyltransferase(decarboxylating, oxoacyl- and enoyl-reducing)
   H+ + NADH + but-2-enoyl-[acp] -> NAD + butyryl-[acp]  (mitochondrion)
   Genes: KLMA_70219

120. Butyryl-[acyl-carrier protein]:malonyl-CoA C-acyltransferase(decarboxylating, oxoacyl- and enoyl-reducing)
   NAD + butyryl-[acp] -> H+ + NADH + but-2-enoyl-[acp]  (mitochondrion)
   Genes: KLMA_70219

121. Butyryl-[acyl-carrier protein]:malonyl-CoA C-acyltransferase(decarboxylating, oxoacyl- and enoyl-reducing and thioester-hydrolysing)
   H+ + NADPH + but-2-enoyl-[acp] -> NADP(+) + butyryl-[acp]  (mitochondrion)
   Genes: KLMA_60271

122. (3R)-3-Hydroxybutanoyl-[acyl-carrier protein]:NADP+ oxidoreductase
   NADP(+) + (3R)-3-hydroxybutanoyl-[acp] -> H+ + NADPH + acetoacetyl-[acp]  (mitochondrion)
   Genes: KLMA_70219

123. (3R)-3-Hydroxybutanoyl-[acyl-carrier protein]:NADP+ oxidoreductase
   H+ + NADPH + acetoacetyl-[acp] -> NADP(+) + (3R)-3-hydroxybutanoyl-[acp]  (mitochondrion)
   Genes: KLMA_70219

124. (3R)-3-Hydroxydecanoyl-[acyl-carrier-protein]:NADP+ oxidoreductase
   NADP(+) + (3R)-3-hydroxydecanoyl-[acp] -> H+ + NADPH + 3-oxodecanoyl-[acp]  (mitochondrion)
   Genes: KLMA_70219

125. (3R)-3-Hydroxydecanoyl-[acyl-carrier-protein]:NADP+ oxidoreductase
   H+ + NADPH + 3-oxodecanoyl-[acp] -> NADP(+) + (3R)-3-hydroxydecanoyl-[acp]  (mitochondrion)
   Genes: KLMA_70219

126. Dodecanoyl-[acyl-carrier protein]: malonyl-CoA C-acyltransferase(decarboxylating, oxoacyl- and enoyl-reducing and thioester-hydrolysing)
   NADP(+) + dodecanoyl-[acp] -> H+ + NADPH + trans-dodec-2-enoyl-[acp]  (mitochondrion)
   Genes: KLMA_60271

127. Dodecanoyl-[acyl-carrier protein]:malonyl-CoA C-acyltransferase(decarboxylating, oxoacyl- and enoyl-reducing)
   H+ + NADH + trans-dodec-2-enoyl-[acp] -> NAD + dodecanoyl-[acp]  (mitochondrion)
   Genes: KLMA_40526

128. Dodecanoyl-[acyl-carrier protein]:malonyl-CoA C-acyltransferase(decarboxylating, oxoacyl- and enoyl-reducing)
   NAD + dodecanoyl-[acp] -> H+ + NADH + trans-dodec-2-enoyl-[acp]  (mitochondrion)
   Genes: KLMA_40526

129. Dodecanoyl-[acyl-carrier protein]:malonyl-CoA C-acyltransferase(decarboxylating, oxoacyl- and enoyl-reducing)
   H+ + NADH + trans-dodec-2-enoyl-[acp] -> NAD + dodecanoyl-[acp]  (mitochondrion)
   Genes: KLMA_70219

130. Dodecanoyl-[acyl-carrier protein]:malonyl-CoA C-acyltransferase(decarboxylating, oxoacyl- and enoyl-reducing)
   NAD + dodecanoyl-[acp] -> H+ + NADH + trans-dodec-2-enoyl-[acp]  (mitochondrion)
   Genes: KLMA_70219

131. Dodecanoyl-[acyl-carrier protein]: malonyl-CoA C-acyltransferase(decarboxylating, oxoacyl- and enoyl-reducing and thioester-hydrolysing)
   H+ + NADPH + trans-dodec-2-enoyl-[acp] -> NADP(+) + dodecanoyl-[acp]  (mitochondrion)
   Genes: KLMA_60271

132. Hexanoyl-[acyl-carrier protein]:oxoacyl- and enoyl-reducing and thioester-hydrolysing)
   NADP(+) + hexanoyl-[acp] -> H+ + NADPH + trans-hex-2-enoyl-[acp]  (mitochondrion)
   Genes: KLMA_60271

133. (3R)-3-Hydroxybutanoyl-[acyl-carrier-protein] hydro-lyase
   H2O + trans-hex-2-enoyl-[acp] -> (R)-3-hydroxyhexanoyl-[acp]  (mitochondrion)
   Genes: KLMA_40526

134. (3R)-3-Hydroxybutanoyl-[acyl-carrier-protein] hydro-lyase
   (R)-3-hydroxyhexanoyl-[acp] -> H2O + trans-hex-2-enoyl-[acp]  (mitochondrion)
   Genes: KLMA_40526

135. (3R)-3-Hydroxybutanoyl-[acyl-carrier-protein] hydro-lyase
   H2O + trans-hex-2-enoyl-[acp] -> (R)-3-hydroxyhexanoyl-[acp]  (mitochondrion)
   Genes: KLMA_70219

136. (3R)-3-Hydroxybutanoyl-[acyl-carrier-protein] hydro-lyase
   (R)-3-hydroxyhexanoyl-[acp] -> H2O + trans-hex-2-enoyl-[acp]  (mitochondrion)
   Genes: KLMA_70219

137. Hexanoyl-[acyl-carrier protein]:malonyl-CoA C-acyltransferase(decarboxylating, oxoacyl- and enoyl-reducing)
   H+ + NADH + trans-hex-2-enoyl-[acp] -> NAD + hexanoyl-[acp]  (mitochondrion)
   Genes: KLMA_40526

138. Hexanoyl-[acyl-carrier protein]:malonyl-CoA C-acyltransferase(decarboxylating, oxoacyl- and enoyl-reducing)
   NAD + hexanoyl-[acp] -> H+ + NADH + trans-hex-2-enoyl-[acp]  (mitochondrion)
   Genes: KLMA_40526

139. Hexanoyl-[acyl-carrier protein]:malonyl-CoA C-acyltransferase(decarboxylating, oxoacyl- and enoyl-reducing)
   H+ + NADH + trans-hex-2-enoyl-[acp] -> NAD + hexanoyl-[acp]  (mitochondrion)
   Genes: KLMA_70219

140. Hexanoyl-[acyl-carrier protein]:malonyl-CoA C-acyltransferase(decarboxylating, oxoacyl- and enoyl-reducing)
   NAD + hexanoyl-[acp] -> H+ + NADH + trans-hex-2-enoyl-[acp]  (mitochondrion)
   Genes: KLMA_70219

141. Hexanoyl-[acyl-carrier protein]:oxoacyl- and enoyl-reducing and thioester-hydrolysing)
   H+ + NADPH + trans-hex-2-enoyl-[acp] -> NADP(+) + hexanoyl-[acp]  (mitochondrion)
   Genes: KLMA_60271

142. Octanoyl-[acyl-carrier protein]:malonyl-CoA C-acyltransferase(decarboxylating, oxoacyl- and enoyl-reducing and thioester-hydrolysing)
   NADP(+) + octanoyl-ACP -> H+ + NADPH + trans-oct-2-enoyl-[acp]  (mitochondrion)
   Genes: KLMA_60271

143. (3R)-3-Hydroxybutanoyl-[acyl-carrier-protein] hydro-lyase;
   H2O + trans-oct-2-enoyl-[acp] -> (3R)-3-hydroxyoctanoyl-[acp]  (mitochondrion)
   Genes: KLMA_40526

144. (3R)-3-Hydroxybutanoyl-[acyl-carrier-protein] hydro-lyase;
   (3R)-3-hydroxyoctanoyl-[acp] -> H2O + trans-oct-2-enoyl-[acp]  (mitochondrion)
   Genes: KLMA_40526

145. (3R)-3-Hydroxybutanoyl-[acyl-carrier-protein] hydro-lyase;
   H2O + trans-oct-2-enoyl-[acp] -> (3R)-3-hydroxyoctanoyl-[acp]  (mitochondrion)
   Genes: KLMA_70219

146. (3R)-3-Hydroxybutanoyl-[acyl-carrier-protein] hydro-lyase;
   (3R)-3-hydroxyoctanoyl-[acp] -> H2O + trans-oct-2-enoyl-[acp]  (mitochondrion)
   Genes: KLMA_70219

147. Octanoyl-[acyl-carrier protein]:malonyl-CoA C-acyltransferase(decarboxylating, oxoacyl- and enoyl-reducing)
   H+ + NADH + trans-oct-2-enoyl-[acp] -> NAD + octanoyl-ACP  (mitochondrion)
   Genes: KLMA_40526

148. Octanoyl-[acyl-carrier protein]:malonyl-CoA C-acyltransferase(decarboxylating, oxoacyl- and enoyl-reducing)
   NAD + octanoyl-ACP -> H+ + NADH + trans-oct-2-enoyl-[acp]  (mitochondrion)
   Genes: KLMA_40526

149. Octanoyl-[acyl-carrier protein]:malonyl-CoA C-acyltransferase(decarboxylating, oxoacyl- and enoyl-reducing)
   H+ + NADH + trans-oct-2-enoyl-[acp] -> NAD + octanoyl-ACP  (mitochondrion)
   Genes: KLMA_70219

150. Octanoyl-[acyl-carrier protein]:malonyl-CoA C-acyltransferase(decarboxylating, oxoacyl- and enoyl-reducing)
   NAD + octanoyl-ACP -> H+ + NADH + trans-oct-2-enoyl-[acp]  (mitochondrion)
   Genes: KLMA_70219

151. Octanoyl-[acyl-carrier protein]:malonyl-CoA C-acyltransferase(decarboxylating, oxoacyl- and enoyl-reducing and thioester-hydrolysing)
   H+ + NADPH + trans-oct-2-enoyl-[acp] -> NADP(+) + octanoyl-ACP  (mitochondrion)
   Genes: KLMA_60271

152. Decanoyl-[acyl-carrier protein]:malonyl-CoA C-acyltransferase(decarboxylating, oxoacyl- and enoyl-reducing and thioester-hydrolysing)
   NADP(+) + decanoyl-[acp] -> H+ + NADPH + trans-dec-2-enoyl-[acp]  (mitochondrion)
   Genes: KLMA_60271

153. (3R)-3-Hydroxybutanoyl-[acyl-carrier-protein] hydro-lyase
   H2O + trans-dec-2-enoyl-[acp] -> (3R)-3-hydroxydecanoyl-[acp]  (mitochondrion)
   Genes: KLMA_40526

154. (3R)-3-Hydroxybutanoyl-[acyl-carrier-protein] hydro-lyase
   (3R)-3-hydroxydecanoyl-[acp] -> H2O + trans-dec-2-enoyl-[acp]  (mitochondrion)
   Genes: KLMA_40526

155. (3R)-3-Hydroxybutanoyl-[acyl-carrier-protein] hydro-lyase
   H2O + trans-dec-2-enoyl-[acp] -> (3R)-3-hydroxydecanoyl-[acp]  (mitochondrion)
   Genes: KLMA_70219

156. (3R)-3-Hydroxybutanoyl-[acyl-carrier-protein] hydro-lyase
   (3R)-3-hydroxydecanoyl-[acp] -> H2O + trans-dec-2-enoyl-[acp]  (mitochondrion)
   Genes: KLMA_70219

157. Decanoyl-[acyl-carrier protein]:malonyl-CoA C-acyltransferase(decarboxylating, oxoacyl- and enoyl-reducing)
   H+ + NADH + trans-dec-2-enoyl-[acp] -> NAD + decanoyl-[acp]  (mitochondrion)
   Genes: KLMA_40526

158. Decanoyl-[acyl-carrier protein]:malonyl-CoA C-acyltransferase(decarboxylating, oxoacyl- and enoyl-reducing)
   NAD + decanoyl-[acp] -> H+ + NADH + trans-dec-2-enoyl-[acp]  (mitochondrion)
   Genes: KLMA_40526

159. Decanoyl-[acyl-carrier protein]:malonyl-CoA C-acyltransferase(decarboxylating, oxoacyl- and enoyl-reducing)
   H+ + NADH + trans-dec-2-enoyl-[acp] -> NAD + decanoyl-[acp]  (mitochondrion)
   Genes: KLMA_70219

160. Decanoyl-[acyl-carrier protein]:malonyl-CoA C-acyltransferase(decarboxylating, oxoacyl- and enoyl-reducing)
   NAD + decanoyl-[acp] -> H+ + NADH + trans-dec-2-enoyl-[acp]  (mitochondrion)
   Genes: KLMA_70219

161. Decanoyl-[acyl-carrier protein]:malonyl-CoA C-acyltransferase(decarboxylating, oxoacyl- and enoyl-reducing and thioester-hydrolysing)
   H+ + NADPH + trans-dec-2-enoyl-[acp] -> NADP(+) + decanoyl-[acp]  (mitochondrion)
   Genes: KLMA_60271

162. Tetradecanoyl-[acyl-carrier protein]:malonyl-CoA C-acyltransferase(decarboxylating, oxoacyl- and enoyl-reducing and thioester-hydrolysing)
   NADP(+) + tetradecanoyl-[acp] -> H+ + NADPH + trans-tetradec-2-enoyl-[acp]  (mitochondrion)
   Genes: KLMA_60271

163. (3R)-3-Hydroxypalmitoyl-[acyl-carrier-protein] hydro-lyase
   H2O + trans-tetradec-2-enoyl-[acp] -> (3R)-3-hydroxytetradecanoyl-[acp]  (mitochondrion)
   Genes: KLMA_40526

164. (3R)-3-Hydroxypalmitoyl-[acyl-carrier-protein] hydro-lyase
   (3R)-3-hydroxytetradecanoyl-[acp] -> H2O + trans-tetradec-2-enoyl-[acp]  (mitochondrion)
   Genes: KLMA_40526

165. (3R)-3-Hydroxypalmitoyl-[acyl-carrier-protein] hydro-lyase
   H2O + trans-tetradec-2-enoyl-[acp] -> (3R)-3-hydroxytetradecanoyl-[acp]  (mitochondrion)
   Genes: KLMA_70219

166. (3R)-3-Hydroxypalmitoyl-[acyl-carrier-protein] hydro-lyase
   (3R)-3-hydroxytetradecanoyl-[acp] -> H2O + trans-tetradec-2-enoyl-[acp]  (mitochondrion)
   Genes: KLMA_70219

167. Tetradecanoyl-[acyl-carrier protein]:malonyl-CoA C-acyltransferase(decarboxylating, oxoacyl- and enoyl-reducing)
   H+ + NADH + trans-tetradec-2-enoyl-[acp] -> NAD + tetradecanoyl-[acp]  (mitochondrion)
   Genes: KLMA_40526

168. Tetradecanoyl-[acyl-carrier protein]:malonyl-CoA C-acyltransferase(decarboxylating, oxoacyl- and enoyl-reducing)
   NAD + tetradecanoyl-[acp] -> H+ + NADH + trans-tetradec-2-enoyl-[acp]  (mitochondrion)
   Genes: KLMA_40526

169. Tetradecanoyl-[acyl-carrier protein]:malonyl-CoA C-acyltransferase(decarboxylating, oxoacyl- and enoyl-reducing)
   H+ + NADH + trans-tetradec-2-enoyl-[acp] -> NAD + tetradecanoyl-[acp]  (mitochondrion)
   Genes: KLMA_70219

170. Tetradecanoyl-[acyl-carrier protein]:malonyl-CoA C-acyltransferase(decarboxylating, oxoacyl- and enoyl-reducing)
   NAD + tetradecanoyl-[acp] -> H+ + NADH + trans-tetradec-2-enoyl-[acp]  (mitochondrion)
   Genes: KLMA_70219

171. Tetradecanoyl-[acyl-carrier protein]:malonyl-CoA C-acyltransferase(decarboxylating, oxoacyl- and enoyl-reducing and thioester-hydrolysing)
   H+ + NADPH + trans-tetradec-2-enoyl-[acp] -> NADP(+) + tetradecanoyl-[acp]  (mitochondrion)
   Genes: KLMA_60271

172. Hexadecanoyl-[acyl-carrier protein:malonyl-CoA C-acyltransferase(decarboxylating, oxoacyl- and enoyl-reducing and thioester-hydrolysing)
   NADP(+) + hexadecanoyl-[acp] -> H+ + NADPH + trans-hexadec-2-enoyl-[acp]  (mitochondrion)
   Genes: KLMA_60271

173. (3R)-3-Hydroxypalmitoyl-[acyl-carrier-protein] hydro-lyase
   H2O + trans-hexadec-2-enoyl-[acp] -> (3R)-3-hydroxypalmitoyl-[acp]  (mitochondrion)
   Genes: KLMA_40526

174. (3R)-3-Hydroxypalmitoyl-[acyl-carrier-protein] hydro-lyase
   (3R)-3-hydroxypalmitoyl-[acp] -> H2O + trans-hexadec-2-enoyl-[acp]  (mitochondrion)
   Genes: KLMA_40526

175. (3R)-3-Hydroxypalmitoyl-[acyl-carrier-protein] hydro-lyase
   H2O + trans-hexadec-2-enoyl-[acp] -> (3R)-3-hydroxypalmitoyl-[acp]  (mitochondrion)
   Genes: KLMA_70219

176. (3R)-3-Hydroxypalmitoyl-[acyl-carrier-protein] hydro-lyase
   (3R)-3-hydroxypalmitoyl-[acp] -> H2O + trans-hexadec-2-enoyl-[acp]  (mitochondrion)
   Genes: KLMA_70219

177. Hexadecanoyl-[acyl-carrier protein]:malonyl-CoA C-acyltransferase(decarboxylating, oxoacyl- and enoyl-reducing)
   H+ + NADH + trans-hexadec-2-enoyl-[acp] -> NAD + hexadecanoyl-[acp]  (mitochondrion)
   Genes: KLMA_40526

178. Hexadecanoyl-[acyl-carrier protein]:malonyl-CoA C-acyltransferase(decarboxylating, oxoacyl- and enoyl-reducing)
   NAD + hexadecanoyl-[acp] -> H+ + NADH + trans-hexadec-2-enoyl-[acp]  (mitochondrion)
   Genes: KLMA_40526

179. Hexadecanoyl-[acyl-carrier protein]:malonyl-CoA C-acyltransferase(decarboxylating, oxoacyl- and enoyl-reducing)
   H+ + NADH + trans-hexadec-2-enoyl-[acp] -> NAD + hexadecanoyl-[acp]  (mitochondrion)
   Genes: KLMA_70219

180. Hexadecanoyl-[acyl-carrier protein]:malonyl-CoA C-acyltransferase(decarboxylating, oxoacyl- and enoyl-reducing)
   NAD + hexadecanoyl-[acp] -> H+ + NADH + trans-hexadec-2-enoyl-[acp]  (mitochondrion)
   Genes: KLMA_70219

181. Hexadecanoyl-[acyl-carrier protein:malonyl-CoA C-acyltransferase(decarboxylating, oxoacyl- and enoyl-reducing and thioester-hydrolysing)
   H+ + NADPH + trans-hexadec-2-enoyl-[acp] -> NADP(+) + hexadecanoyl-[acp]  (mitochondrion)
   Genes: KLMA_60271

182. hexadecanoyl-CoA:NADP+ trans-2-oxidoreductase;
   NADP(+) + palmitoyl-CoA -> H+ + NADPH + hexadec-2-enoyl-CoA  (mitochondrion)
   Genes: KLMA_60271

183. hexadecanoyl-CoA:NADP+ trans-2-oxidoreductase;
   H+ + NADPH + hexadec-2-enoyl-CoA -> NADP(+) + palmitoyl-CoA  (mitochondrion)
   Genes: KLMA_60271

184. trans-Dec-2-enoyl-CoA reductase
   NADP(+) + decanoyl-CoA -> H+ + NADPH + trans-dec-2-enoyl-CoA  (mitochondrion)
   Genes: KLMA_60271

185. (S)-Hydroxydecanoyl-CoA hydro-lyase
   H2O + trans-dec-2-enoyl-CoA -> (R)-3-hydroxydecanoyl-CoA  (mitochondrion)
   Genes: KLMA_70426

186. (S)-hydroxydecanoyl-CoA:NAD+ oxidoreductase
   NAD + (R)-3-hydroxydecanoyl-CoA -> H+ + NADH + 3-oxodecanoyl-CoA  (mitochondrion)
   Genes: KLMA_70426

187. (S)-hydroxydecanoyl-CoA:NAD+ oxidoreductase
   H+ + NADH + 3-oxodecanoyl-CoA -> NAD + (R)-3-hydroxydecanoyl-CoA  (mitochondrion)
   Genes: KLMA_70426

188. (S)-hydroxydecanoyl-CoA:NAD+ oxidoreductase
   NAD + (R)-3-hydroxydecanoyl-CoA -> H+ + NADH + 3-oxodecanoyl-CoA  (mitochondrion)
   Genes: KLMA_30357

189. (S)-hydroxydecanoyl-CoA:NAD+ oxidoreductase
   H+ + NADH + 3-oxodecanoyl-CoA -> NAD + (R)-3-hydroxydecanoyl-CoA  (mitochondrion)
   Genes: KLMA_30357

190. (S)-Hydroxydecanoyl-CoA hydro-lyase
   (R)-3-hydroxydecanoyl-CoA -> H2O + trans-dec-2-enoyl-CoA  (mitochondrion)
   Genes: KLMA_70426

191. trans-Dec-2-enoyl-CoA reductase
   H+ + NADPH + trans-dec-2-enoyl-CoA -> NADP(+) + decanoyl-CoA  (mitochondrion)
   Genes: KLMA_60271

192. trans-Dodec-2-enoyl-CoA reductase
   NADP(+) + lauroyl-CoA -> H+ + NADPH + trans-dodec-2-enoyl-CoA  (mitochondrion)
   Genes: KLMA_60271

193. (S)-3-Hydroxydodecanoyl-CoA hydro-lyase
   H2O + trans-dodec-2-enoyl-CoA -> (R)-3-hydroxylauroyl-CoA  (mitochondrion)
   Genes: KLMA_70426

194. (S)-3-Hydroxydodecanoyl-CoA hydro-lyase
   (R)-3-hydroxylauroyl-CoA -> H2O + trans-dodec-2-enoyl-CoA  (mitochondrion)
   Genes: KLMA_70426

195. trans-Dodec-2-enoyl-CoA reductase
   H+ + NADPH + trans-dodec-2-enoyl-CoA -> NADP(+) + lauroyl-CoA  (mitochondrion)
   Genes: KLMA_60271

196. trans-Hex-2-enoyl-CoA reductase
   NADP(+) + hexanoyl-CoA -> H+ + NADPH + trans-hex-2-enoyl-CoA  (mitochondrion)
   Genes: KLMA_60271

197. (S)-Hydroxyhexanoyl-CoA hydro-lyase
   H2O + trans-hex-2-enoyl-CoA -> (S)-hydroxyhexanoyl-CoA  (mitochondrion)
   Genes: KLMA_70426

198. (S)-hydroxyhexanoyl-CoA:NAD+ oxidoreductase
   NAD + (S)-hydroxyhexanoyl-CoA -> H+ + NADH + 3-oxohexanoyl-CoA  (mitochondrion)
   Genes: KLMA_70426

199. (S)-hydroxyhexanoyl-CoA:NAD+ oxidoreductase
   H+ + NADH + 3-oxohexanoyl-CoA -> NAD + (S)-hydroxyhexanoyl-CoA  (mitochondrion)
   Genes: KLMA_70426

200. (S)-hydroxyhexanoyl-CoA:NAD+ oxidoreductase
   NAD + (S)-hydroxyhexanoyl-CoA -> H+ + NADH + 3-oxohexanoyl-CoA  (mitochondrion)
   Genes: KLMA_30357

201. (S)-hydroxyhexanoyl-CoA:NAD+ oxidoreductase
   H+ + NADH + 3-oxohexanoyl-CoA -> NAD + (S)-hydroxyhexanoyl-CoA  (mitochondrion)
   Genes: KLMA_30357

202. (S)-Hydroxyhexanoyl-CoA hydro-lyase
   (S)-hydroxyhexanoyl-CoA -> H2O + trans-hex-2-enoyl-CoA  (mitochondrion)
   Genes: KLMA_70426

203. trans-Hex-2-enoyl-CoA reductase
   H+ + NADPH + trans-hex-2-enoyl-CoA -> NADP(+) + hexanoyl-CoA  (mitochondrion)
   Genes: KLMA_60271

204. trans-Oct-2-enoyl-CoA reductase
   NADP(+) + octanoyl-CoA -> H+ + NADPH + trans-oct-2-enoyl-CoA  (mitochondrion)
   Genes: KLMA_60271

205. (S)-Hydroxyoctanoyl-CoA hydro-lyase
   H2O + trans-oct-2-enoyl-CoA -> (S)-3-hydroxyoctanoyl-CoA  (mitochondrion)
   Genes: KLMA_70426

206. (S)-hydroxyoctanoyl-CoA:NAD+ oxidoreductase
   NAD + (S)-3-hydroxyoctanoyl-CoA -> H+ + NADH + 3-oxooctanoyl-CoA  (mitochondrion)
   Genes: KLMA_70426

207. (S)-hydroxyoctanoyl-CoA:NAD+ oxidoreductase
   H+ + NADH + 3-oxooctanoyl-CoA -> NAD + (S)-3-hydroxyoctanoyl-CoA  (mitochondrion)
   Genes: KLMA_70426

208. (S)-hydroxyoctanoyl-CoA:NAD+ oxidoreductase
   NAD + (S)-3-hydroxyoctanoyl-CoA -> H+ + NADH + 3-oxooctanoyl-CoA  (mitochondrion)
   Genes: KLMA_30357

209. (S)-hydroxyoctanoyl-CoA:NAD+ oxidoreductase
   H+ + NADH + 3-oxooctanoyl-CoA -> NAD + (S)-3-hydroxyoctanoyl-CoA  (mitochondrion)
   Genes: KLMA_30357

210. (S)-Hydroxyoctanoyl-CoA hydro-lyase
   (S)-3-hydroxyoctanoyl-CoA -> H2O + trans-oct-2-enoyl-CoA  (mitochondrion)
   Genes: KLMA_70426

211. trans-Oct-2-enoyl-CoA reductase
   H+ + NADPH + trans-oct-2-enoyl-CoA -> NADP(+) + octanoyl-CoA  (mitochondrion)
   Genes: KLMA_60271

212. trans-Tetradec-2-enoyl-CoA reductase
   NADP(+) + myristoyl-CoA -> H+ + NADPH + trans-tetradec-2-enoyl-CoA  (mitochondrion)
   Genes: KLMA_60271

213. (S)-3-Hydroxytetradecanoyl-CoA hydro-lyase
   H2O + trans-tetradec-2-enoyl-CoA -> (S)-3-hydroxytetradecanoyl-CoA  (mitochondrion)
   Genes: KLMA_70426